One subsystem of 1290.137 (emmamglass/ProbioticsAndWomensHealth), a genome-scale metabolic model of Staphylococcus hominis: 12 reactions and 11 genes.
The model file names no subsystems; reactions are grouped by the subsystem or pathway that their identifiers have in BiGG, VMH, KEGG or MetaCyc, so a group may be only a fragment of its pathway.
Identifiers like shom:EGX58_06160 are KEGG genes, often of other species, which seem to stand in for this genome's matching genes.

1. Hydroxymethylglutaryl-Coa Reductase, EC 1.1.1.88
   Mevalonic acid + 2 NAD + CoA ⇌ HMG-CoA + 2 NADH + 2 H+  (cytosol)
   Genes: shom:EGX58_06160

2. (E)-4-hydroxy-3-methylbut-2-en-1-yl diphosphate reductase, EC 1.17.1.2
   1-Hydroxy-2-methyl-2-butenyl 4-diphosphate + NADH + H+ → DMAPP + H2O + NAD  (cytosol)
   Genes: piv:NCTC13079_00754 or mtho:MOTHE_c13140

3. Isopentenylpyrophosphate Isomerase, EC 5.3.3.2
   Isopentenyldiphosphate ⇌ DMAPP  (cytosol)
   Genes: shom:EGX58_07115

4. (2E,6E)-farnesyl diphosphate synthetase, EC 2.5.1.1
   Isopentenyldiphosphate + DMAPP → PPi + H+ + Geranyldiphosphate  (cytosol)
   Genes: shom:EGX58_10390

5. (2E,6E)-farnesyl diphosphate synthase, EC 2.5.1.10
   Geranyldiphosphate + Isopentenyldiphosphate → PPi + H+ + Farnesyldiphosphate  (cytosol)
   Genes: shom:EGX58_10390

6. Heppp Synthase, EC 2.5.1.30
   4 Isopentenyldiphosphate + Farnesyldiphosphate → all-trans-Heptaprenyl diphosphate + 4 PPi + 4 H+  (cytosol)
   Genes: shom:EGX58_10595 or bss:BSUW23_11165

7. Trans,Trans-Farnesyl-Diphosphate:Isopentenyl-Diphosphate Farnesyltranstransferase, EC 2.5.1.29
   Isopentenyldiphosphate + Farnesyldiphosphate → Geranylgeranyl diphosphate + PPi + H+  (cytosol)
   Genes: shom:EGX58_10390

8. (E)-4-hydroxy-3-methylbut-2-en-1-yl diphosphate reductase, EC 1.17.1.2
   NADPH + H+ + 1-Hydroxy-2-methyl-2-butenyl 4-diphosphate → Isopentenyldiphosphate + H2O + NADP  (cytosol)
   Genes: piv:NCTC13079_00754 or mtho:MOTHE_c13140

9. Di-Trans,Poly-Cis-Decaprenyl-Diphosphate:Isopentenyl-Diphosphate, EC 2.5.1.31
   trans,trans,cis-Geranylgeranyl diphosphate + 7 Isopentenyldiphosphate → 7 PPi + 7 H+ + Bactoprenyl diphosphate  (cytosol)
   Genes: shom:EGX58_00485

10. Cdp-Me Kinase, EC 2.7.1.148
   4--cytidine5-diphospho-2-C-methyl-D-erythritol + ATP ⇌ 2-phospho-4--cytidine5-diphospho-2-C-methyl-D-erythritol + ADP + H+  (cytosol)
   Genes: shom:EGX58_03890

11. Atp:(R)-5-Phosphomevalonate Phosphotransferase, EC 2.7.4.2
   5-phosphomevalonate + ATP + H+ ⇌ 5-diphosphomevalonate + ADP  (cytosol)
   Genes: shom:EGX58_03235

12. Atp:(R)-5-Diphosphomevalonate Carboxy-Lyase (Adding Atp; Isopentenyl-Diphosphate-Forming), EC 4.1.1.33
   5-diphosphomevalonate + ATP → Isopentenyldiphosphate + ADP + Phosphate + CO2  (cytosol)
   Genes: shom:EGX58_03240

Subsystem: Terpenoid backbone biosynthesis